Pathway: Biosynthesis of secondary metabolites - Gimesia fumaroli (part 3 of 3)
KEGG pathway gfm01110
Organism: Gimesia fumaroli (Prokaryotes > Bacteria > Planctomycetota > Gimesia)
Derived from the reference map by orthology, which does not show that the pathway is active here.

Other genes on the map:
  Enr17x_11100: ASPIC and UnbV [K21162]
  Enr17x_19740: ASPIC and UnbV [K21162]
  Enr17x_35210: FG-GAP repeat protein [K21162]

Modules complete in this genome:
  Lysine biosynthesis, DAP aminotransferase pathway, aspartate => lysine (M00527)
  Valine/isoleucine biosynthesis, pyruvate => valine / 2-oxobutanoate => isoleucine (M00019)
  Cysteine biosynthesis, serine => cysteine (M00021)
  Shikimate pathway, phosphoenolpyruvate + erythrose-4P => chorismate (M00022)
  Tryptophan biosynthesis, chorismate => tryptophan (M00023)
  Leucine biosynthesis, 2-oxoisovalerate => 2-oxoisocaproate (M00432)
  dTDP-L-Rha biosynthesis, Glc-1P => dTDP-L-Rha (M00793)
  Ornithine-ammonia cycle (M00978)

Related pathways:
  Glycolysis / Gluconeogenesis; Citrate cycle (TCA cycle); Pentose phosphate pathway; Ascorbate and aldarate metabolism; Mycolic acid biosynthesis; Ubiquinone and other terpenoid-quinone biosynthesis; Arginine biosynthesis; Purine metabolism; Alanine, aspartate and glutamate metabolism; Glycine, serine and threonine metabolism; Monobactam biosynthesis; Cysteine and methionine metabolism; Valine, leucine and isoleucine degradation; Valine, leucine and isoleucine biosynthesis; Lysine biosynthesis; Carbapenem biosynthesis; Histidine metabolism; Tryptophan metabolism; Phenylalanine, tyrosine and tryptophan biosynthesis; Novobiocin biosynthesis; Phosphonate and phosphinate metabolism; Cyanoamino acid metabolism; Starch and sucrose metabolism; Streptomycin biosynthesis; Polyketide sugar unit biosynthesis; Acarbose and validamycin biosynthesis; Glycerophospholipid metabolism; Glyoxylate and dicarboxylate metabolism; Butanoate metabolism; Riboflavin metabolism; Pantothenate and CoA biosynthesis; Porphyrin metabolism; Terpenoid backbone biosynthesis; Carotenoid biosynthesis; Sesquiterpenoid and triterpenoid biosynthesis; Biosynthesis of various antibiotics; Biosynthesis of various plant secondary metabolites
